Pathway: Pyruvate metabolism - Mesomycoplasma hyopneumoniae J
KEGG pathway mhj00620
Organism: Mesomycoplasma hyopneumoniae J (Prokaryotes > Bacteria > Mycoplasmatota > Mesomycoplasma)
Derived from the reference map by orthology, which does not show that the pathway is active here.
Class: Metabolism > Carbohydrate metabolism

Pyruvate oxidation, pyruvate => acetyl-CoA (module M00307, complete in this genome)
1. Pyruvate + Thiamin diphosphate => 2-(alpha-Hydroxyethyl)thiamine diphosphate. Pyruvate + Thiamin diphosphate <=> 2-(alpha-Hydroxyethyl)thiamine diphosphate + CO2 (R00014, EC 1.2.4.1). Catalysed by pyruvate dehydrogenase E1 component subunit alpha: pdhA (MHJ_0111); pyruvate dehydrogenase E1 component subunit beta: pdhB (MHJ_0112).
2. 2-(alpha-Hydroxyethyl)thiamine diphosphate + Enzyme N6-(lipoyl)lysine <=> [Dihydrolipoyllysine-residue acetyltransferase] S-acetyldihydrolipoyllysine + Thiamin diphosphate (R03270, EC 1.2.4.1). Catalysed by pyruvate dehydrogenase E1 component subunit alpha: pdhA; pyruvate dehydrogenase E1 component subunit beta: pdhB.
3. [Dihydrolipoyllysine-residue acetyltransferase] S-acetyldihydrolipoyllysine <=> Acetyl-CoA + Enzyme N6-(dihydrolipoyl)lysine. Acetyl-CoA + Enzyme N6-(dihydrolipoyl)lysine <=> CoA + [Dihydrolipoyllysine-residue acetyltransferase] S-acetyldihydrolipoyllysine (R02569, EC 2.3.1.12). Catalysed by pyruvate dehydrogenase E2 component (dihydrolipoyllysine-residue acetyltransferase): pdhC (MHJ_0503).
  Alternative to steps 1-3: Pyruvate => Acetyl-CoA. Pyruvate + CoA + NAD+ <=> Acetyl-CoA + CO2 + NADH + H+ (R00209, EC 1.2.1.104). Catalysed by pyruvate dehydrogenase E1 component subunit alpha: pdhA; pyruvate dehydrogenase E1 component subunit beta: pdhB; dihydrolipoyl dehydrogenase: pdhD (MHJ_0504), pdhD-1 (MHJ_0572); pyruvate dehydrogenase E2 component (dihydrolipoyllysine-residue acetyltransferase): pdhC.
4. Enzyme N6-(dihydrolipoyl)lysine <=> Enzyme N6-(lipoyl)lysine. Enzyme N6-(dihydrolipoyl)lysine + NAD+ <=> Enzyme N6-(lipoyl)lysine + NADH + H+ (R07618, EC 1.8.1.4). Catalysed by dihydrolipoyl dehydrogenase: pdhD, pdhD-1.

Phosphate acetyltransferase-acetate kinase pathway, acetyl-CoA => acetate (module M00579, complete in this genome)
1. Acetyl-CoA <=> Acetyl phosphate. Acetyl-CoA + Orthophosphate <=> CoA + Acetyl phosphate (R00230, EC 2.3.1.8). Catalysed by phosphate acetyltransferase: pta (MHJ_0506).
2. Acetyl phosphate <=> Acetate. ATP + Acetate <=> ADP + Acetyl phosphate (R00315, EC 2.7.2.1). Catalysed by acetate kinase: ackA (MHJ_0505).

Further reactions
  Phosphoenolpyruvate => Pyruvate. ATP + Pyruvate <=> ADP + Phosphoenolpyruvate (R00200, EC 2.7.1.40). Catalysed by pyruvate kinase: pyk (MHJ_0122).
  Phosphoenolpyruvate => Pyruvate. Nucleoside triphosphate + Pyruvate <=> NDP + Phosphoenolpyruvate (R02320, EC 2.7.1.40). Catalysed by pyruvate kinase: pyk.
  (S)-Lactate <=> Pyruvate. (S)-Lactate + NAD+ <=> Pyruvate + NADH + H+ (R00703, EC 1.1.1.27). Catalysed by L-lactate dehydrogenase: ldh (MHJ_0133), MHJ_0468.

Modules complete in this genome
  Phosphate acetyltransferase-acetate kinase pathway, acetyl-CoA => acetate (M00579)
  Pyruvate oxidation, pyruvate => acetyl-CoA (M00307)
